GCA_900447045.1 (dienerlab/2026_strain_course): L-valine degradation I
Organism: an organism or community that the file does not name
15 reactions and 6 genes.

reaction | equation | compartment | EC | gene rule | PMID
rxn00806_c0: L-Leucine:2-oxoglutarate aminotransferase | 2-Oxoglutarate + L-Leucine <-> L-Glutamate + 4MOP | cytosol | 2.6.1.42 | UAWH01000016_1_113 | -
rxn00903_c0: L-Valine:2-oxoglutarate aminotransferase | 2-Oxoglutarate + L-Valine <-> L-Glutamate + 3-Methyl-2-oxobutanoate | cytosol | 2.6.1.42 | UAWH01000016_1_113 | -
rxn01575_c0: L-Isoleucine:2-oxoglutarate aminotransferase | 2-Oxoglutarate + L-Isoleucine <-> L-Glutamate + 3MOP | cytosol | 2.6.1.42 | UAWH01000016_1_113 | -
rxn02926_c0: L-3-Amino-isobutanoate:2-oxoglutarate aminotransferase | 2-Oxoglutarate + L-3-Amino-isobutyrate <-> L-Glutamate + 3-Oxo-2-methylpropanoate | cytosol | 2.6.1.22 | UAWH01000014_1_222 | -
rxn02269_c0: (S)-3-methyl-2-oxopentanoate:NAD+ 2-oxidoreductase (CoA-methylbutanoylating) | NAD + CoA + 3MOP -> CO2 + NADH + 2-Methylbutyryl-CoA | cytosol | 1.2.1.25 | UAWH01000014_1_933 | -
rxn02270_c0: Branched-chain acyl-CoA dehydrogenase | H+ + FAD + 2-Methylbutyryl-CoA <-> FADH2 + Tiglyl-CoA | cytosol | 1.3.8.5 | UAWH01000014_1_135 | -
rxn02267_c0: 2-methyl-branched-chain-acyl-CoA:NAD+ 2-oxidoreductase | H+ + NADH + Tiglyl-CoA -> NAD + 2-Methylbutyryl-CoA | cytosol | 1.3.8.5 | UAWH01000014_1_135 | -
rxn00899_c0: 3-methyl-2-oxobutanoate:NAD+ oxidoreductase (CoA-mehtylpropanoylating) | NAD + CoA + 3-Methyl-2-oxobutanoate -> CO2 + NADH + Isobutyryl-CoA | cytosol | 1.2.1.25 | UAWH01000014_1_933 | -
rxn01924_c0: isobutyryl-CoA dehydrogenase | H+ + FAD + Isobutyryl-CoA <-> FADH2 + Methacrylyl-CoA | cytosol | 1.3.8.5 | UAWH01000014_1_135 | -
rxn02949_c0: (S)-3-Hydroxyisobutyryl-CoA hydro-lyase | H2O + Methacrylyl-CoA <-> (S)-3-Hydroxyisobutyryl-CoA | cytosol | 4.2.1.150 | UAWH01000014_1_134 | -
rxn01207_c0: 4-methyl-2-oxopentanoate:NAD+ oxidoreductase (CoA-mehtylpropanoylating) | NAD + CoA + 4MOP -> CO2 + NADH + Isovaleryl-CoA | cytosol | 1.2.1.25 | UAWH01000014_1_933 | -
rxn02167_c0: (S)-3-Hydroxybutanoyl-CoA hydro-lyase | (S)-3-Hydroxybutyryl-CoA <-> H2O + Crotonyl-CoA | cytosol | 4.2.1.55 | UAWH01000014_1_134 | -
rxn02168_c0: (3R)-3-Hydroxybutanoyl-CoA hydro-lyase | (R)-3-Hydroxybutanoyl-CoA <-> H2O + Crotonyl-CoA | cytosol | 4.2.1.55 | UAWH01000014_1_134 | -
rxn03874_c0: rxn03874 | H2O + H+ + Crotonyl-CoA <-> 3-Hydroxybutanoyl-CoA | cytosol | 4.2.1.55 | UAWH01000014_1_134 | -
rxn15510_c0: 3-Hydroxy-2-methylpropanoate:NAD+ oxidoreductase | NAD + (2R)-3-hydroxy-2-methylpropanoate <-> H+ + NADH + (2S)-2-methyl-3-oxopropanoate | cytosol | 1.1.1.35 | UAWH01000014_1_138 | -

Genes: UAWH01000016_1_113, UAWH01000014_1_933, UAWH01000014_1_135, UAWH01000014_1_134, UAWH01000014_1_222, UAWH01000014_1_138